4-hydroxyphenylpyruvate biosynthesis in an organism or community that the file does not name
Subsystem of MJR8396C (wtscott31/megasphaera-mjr8396c-gem), a genome-scale metabolic model of an organism or community that the file does not name. It holds 12 reactions and 4 genes.

1. methionine aminotransferase, EC 2.6.1.1, 2.6.1.57, 2.6.1.5, 2.6.1.27
   L-Tyrosine + 4-methylthio 2-oxobutyrate ⇌ L-Methionine + p-hydroxyphenylpyruvate  (cytosol)
   Genes: KQ958192_1_23 or KQ958201_1_49 or KQ958203_1_5 or KQ958206_1_50

2. 2-keto-4-methylthiobutyrate transamination, EC 2.6.1.1, 2.6.1.57, 2.6.1.27
   L-Glutamate + 4-methylthio 2-oxobutyrate ⇌ 2-Oxoglutarate + L-Methionine  (cytosol)
   Genes: KQ958192_1_23 or KQ958201_1_49 or KQ958203_1_5 or KQ958206_1_50

3. L-Aspartate:2-oxoglutarate aminotransferase, EC 2.6.1.1, 2.6.1.57, 2.6.1.27
   2-Oxoglutarate + L-Aspartate ⇌ L-Glutamate + Oxaloacetate  (cytosol)
   Genes: KQ958192_1_23 or KQ958201_1_49 or KQ958203_1_5 or KQ958206_1_50

4. L-Tryptophan:2-oxoglutarate aminotransferase, EC 2.6.1.1, 2.6.1.57, 2.6.1.27
   2-Oxoglutarate + L-Tryptophan ⇌ L-Glutamate + Indolepyruvate  (cytosol)
   Genes: KQ958192_1_23 or KQ958201_1_49 or KQ958203_1_5 or KQ958206_1_50

5. L-Phenylalanine:2-oxoglutarate aminotransferase, EC 2.6.1.1, 2.6.1.57, 2.6.1.27
   2-Oxoglutarate + L-Phenylalanine ⇌ L-Glutamate + Phenylpyruvate  (cytosol)
   Genes: KQ958192_1_23 or KQ958201_1_49 or KQ958203_1_5 or KQ958206_1_50

6. L-Tyrosine:2-oxoglutarate aminotransferase, EC 2.6.1.1, 2.6.1.57, 2.6.1.27
   2-Oxoglutarate + L-Tyrosine ⇌ L-Glutamate + p-hydroxyphenylpyruvate  (cytosol)
   Genes: KQ958192_1_23 or KQ958201_1_49 or KQ958203_1_5 or KQ958206_1_50

7. L-Cysteine:2-oxoglutarate aminotransferase, EC 2.6.1.1, 2.6.1.57, 2.6.1.27
   2-Oxoglutarate + L-Cysteine ⇌ L-Glutamate + Mercaptopyruvate  (cytosol)
   Genes: KQ958192_1_23 or KQ958201_1_49 or KQ958203_1_5 or KQ958206_1_50

8. L-Cysteate:2-oxoglutarate aminotransferase, EC 2.6.1.1, 2.6.1.57, 2.6.1.27
   2-Oxoglutarate + L-Cysteate ⇌ L-Glutamate + 3-Sulfopyruvate  (cytosol)
   Genes: KQ958192_1_23 or KQ958201_1_49 or KQ958203_1_5 or KQ958206_1_50

9. 3-Sulfino-L-alanine:2-oxoglutarate aminotransferase, EC 2.6.1.1, 2.6.1.57, 2.6.1.27
   2-Oxoglutarate + 3-Sulfinoalanine ⇌ L-Glutamate + 3-Sulfinopyruvate  (cytosol)
   Genes: KQ958192_1_23 or KQ958201_1_49 or KQ958203_1_5 or KQ958206_1_50

10. 5-Hydroxy-L-tryptophan:2-oxoglutarate aminotransferase, EC 2.6.1.1, 2.6.1.57, 2.6.1.27
   2-Oxoglutarate + 5-Hydroxy-L-tryptophan ⇌ L-Glutamate + 5-Hydroxyindolepyruvate  (cytosol)
   Genes: KQ958192_1_23 or KQ958201_1_49 or KQ958203_1_5 or KQ958206_1_50

11. L-erythro-4-Hydroxyglutamate:2-oxoglutarate aminotransferase, EC 2.6.1.1, 2.6.1.57, 2.6.1.27
   2-Oxoglutarate + (2S,4R)-2-amino-4-hydroxypentanedioate ⇌ L-Glutamate + (2R)-2-hydroxy-4-oxopentanedioate  (cytosol)
   Genes: KQ958192_1_23 or KQ958201_1_49 or KQ958203_1_5 or KQ958206_1_50

12. L-arogenate:2-oxoglutarate aminotransferase, EC 2.6.1.1, 2.6.1.57, 2.6.1.27
   Oxaloacetate + Pretyrosine ⇌ L-Aspartate + Prephenate  (cytosol)
   Genes: KQ958192_1_23 or KQ958201_1_49 or KQ958203_1_5 or KQ958206_1_50

Genes: KQ958192_1_23, KQ958201_1_49, KQ958203_1_5, KQ958206_1_50